PHAs Metabolism in an organism or community that the file does not name
Subsystem of SRR9220300.asm1 (Gibbons-Lab/2021_microbiome_course_data), a genome-scale metabolic model of an organism or community that the file does not name. It holds 73 reactions and 1 gene.
The model file names no subsystems; reactions are grouped by the subsystem or pathway that their identifiers have in BiGG, VMH, KEGG or MetaCyc, so a group may be only a fragment of its pathway.

- 3 oxo 4Z decenoyl CoA + H+ + NADPH ⇌ 3 Hydroxy 4Z decenoyl CoA + NADP+ in the cytosol. 3R  3 Hydroxyacyl CoANADP oxidoreductase, no gene assigned.
- 3 Hydroxy 4Z decenoyl CoA ⇌ 2 trans 4 cis decadienoyl CoA + H2O in the cytosol. 3 hydroxyacyl Coa dehydratase   R  3 hydroxy  4Z  decenyl CoA, no gene assigned.
- 3 Hydroxy 4Z decenoyl CoA + H2O → 3 Hydroxy 4Z decenic acid + CoA + H+ in the cytosol. R hydroxy phenyl acyl CoA thioesterase  C101, encoded by k141_80_6.
- 3 Hydroxy 4Z decenic acid + ATP + CoA → 3 Hydroxy 4Z decenoyl CoA + AMP + Diphosphate in the cytosol. R 3 Hydroxyacid Acyl CoA Synthetase  C101, no gene assigned.
- 3 oxo 5Z tetradecenyl CoA + H+ + NADPH ⇌ 3 hydroxy 5Z tetradecenyl CoA + NADP+ in the cytosol. R  Hydroxyacyl CoANADP oxidoreductase, no gene assigned.
- 3 hydroxy 5Z tetradecenyl CoA ⇌ H2O + Trans cis tetradeca 2 5 dienoyl CoA in the cytosol. 3 hydroxyacyl Coa dehydratase   3R  3 hydroxy  5Z  tetradecenyl CoA, no gene assigned.
- 3 hydroxy 5Z tetradecenyl CoA + H2O → 3 hydroxy 5Z tetradecenic acid + CoA + H+ in the cytosol. R hydroxy acyl CoA thioesterase  C141, encoded by k141_80_6.
- 3 hydroxy 5Z tetradecenic acid + ATP + CoA → 3 hydroxy 5Z tetradecenyl CoA + AMP + Diphosphate in the cytosol. R 3 Hydroxyacid Acyl CoA Synthetase  C141, no gene assigned.
- 3 oxoheptanoyl CoA + H+ + NADPH ⇌ 3 Hydroxyheptanoyl CoA + NADP+ in the cytosol. 3R  3 Hydroxyacyl CoANADP oxidoreductase, no gene assigned.
- 3 Hydroxyheptanoyl CoA ⇌ H2O + Hep 2 enoyl CoA in the cytosol. 3 hydroxyacyl Coa dehydratase   3R  3 hydroxyheptanoyl CoA, no gene assigned.
- 3 Hydroxyheptanoyl CoA + H2O → 3 hydroxyheptanoic acid + CoA + H+ in the cytosol. R hydroxy acyl CoA thioesterase  C70, encoded by k141_80_6.
- 3 hydroxyheptanoic acid + ATP + CoA → 3 Hydroxyheptanoyl CoA + AMP + Diphosphate in the cytosol. R 3 Hydroxyacid Acyl CoA Synthetase  C70, no gene assigned.
- 3 Oxononanoyl CoA + H+ + NADPH ⇌ 3 Hydroxynonanoyl CoA + NADP+ in the cytosol. 3R  3 Hydroxyacyl CoANADP oxidoreductase, no gene assigned.
- 3 Hydroxynonanoyl CoA ⇌ H2O + Nona 2 enoyl CoA in the cytosol. 3 hydroxyacyl Coa dehydratase   3R  3 hydroxynonanoyl CoA, no gene assigned.
- 3 Hydroxynonanoyl CoA + H2O → 3 hydroxynonanoic acid + CoA + H+ in the cytosol. R hydroxy acyl CoA thioesterase  C90, encoded by k141_80_6.
- 3 hydroxynonanoic acid + ATP + CoA → 3 Hydroxynonanoyl CoA + AMP + Diphosphate in the cytosol. R 3 Hydroxyacid Acyl CoA Synthetase  C90, no gene assigned.
- 3 Oxophenyldecanoyl CoA + H+ + NADPH ⇌ 3 Hydroxyphenyldecanoyl CoA + NADP+ in the cytosol. R  Hydroxyacyl CoANADP oxidoreductase, no gene assigned.
- 3 Hydroxyphenyldecanoyl CoA ⇌ H2O + Phenyl deca 2 enoyl CoA in the cytosol. 3 hydroxyacyl Coa dehydratase   3R  3 hydroxyphenyldecanoyl CoA, no gene assigned.
- 3 Hydroxyphenyldecanoyl CoA + H2O → 3 Hydroxy 10 phenyldecanoic acid + CoA + H+ in the cytosol. R hydroxy phenyl acyl CoA thioesterase  Phenyl C100, encoded by k141_80_6.
- 3 Hydroxy 10 phenyldecanoic acid + ATP + CoA → 3 Hydroxyphenyldecanoyl CoA + AMP + Diphosphate in the cytosol. R 3 Hydroxyacid Acyl CoA Synthetase  Phenyl C100, no gene assigned.
- 3 Oxophenylbutanoyl CoA + H+ + NADPH ⇌ 3 Hydroxyphenylbutanoyl CoA + NADP+ in the cytosol. R  Hydroxyacyl CoANADP oxidoreductase, no gene assigned.
- 3 Hydroxyphenylbutanoyl CoA ⇌ H2O + 4 Phenyl but 2 enoyl CoA in the cytosol. 3 hydroxyacyl Coa dehydratase   3R  3 hydroxyphenylbutanoyl CoA, no gene assigned.
- 3 Hydroxyphenylbutanoyl CoA + H2O → 3 Hydroxyphenylbutanoic acid + CoA + H+ in the cytosol. R hydroxy phenyl acyl CoA thioesterase  Phenyl C40, encoded by k141_80_6.
- 3 Hydroxyphenylbutanoic acid + ATP + CoA → 3 Hydroxyphenylbutanoyl CoA + AMP + Diphosphate in the cytosol. R 3 Hydroxyacid Acyl CoA Synthetase  Phenyl C40, no gene assigned.
- 3 Oxophenylpentanoyl CoA + H+ + NADPH ⇌ 3 Hydroxyphenylpentanoyl CoA + NADP+ in the cytosol. R  Hydroxyacyl CoANADP oxidoreductase, no gene assigned.
- 3 Hydroxyphenylpentanoyl CoA ⇌ H2O + Phenyl pent 2 enoyl CoA in the cytosol. 3 hydroxyacyl Coa dehydratase   3R  3 hydroxyphenylpentanoyl CoA, no gene assigned.
- 3 Hydroxyphenylpentanoyl CoA + H2O → 3 Hydroxy 5 phenylpentanoic acic + CoA + H+ in the cytosol. R hydroxy phenyl acyl CoA thioesterase  Phenyl C50, encoded by k141_80_6.
- 3 Hydroxy 5 phenylpentanoic acic + ATP + CoA → 3 Hydroxyphenylpentanoyl CoA + AMP + Diphosphate in the cytosol. R 3 Hydroxyacid Acyl CoA Synthetase  Phenyl C50, no gene assigned.
- 3 Oxophenylhexanoyl CoA + H+ + NADPH ⇌ 3 Hydroxyphenylhexanoyl CoA + NADP+ in the cytosol. R  Hydroxyacyl CoANADP oxidoreductase, no gene assigned.
- 3 Hydroxyphenylhexanoyl CoA ⇌ H2O + Phenyl hexa 2 enoyl CoA in the cytosol. 3 hydroxyacyl Coa dehydratase   3R  3 hydroxyphenylhexanoyl CoA, no gene assigned.
- 3 Hydroxyphenylhexanoyl CoA + H2O → 3 Hydroxy 6 phenylhexanoic acid + CoA + H+ in the cytosol. R hydroxy phenyl acyl CoA thioesterase  Phenyl C60, encoded by k141_80_6.
- 3 Hydroxy 6 phenylhexanoic acid + ATP + CoA → 3 Hydroxyphenylhexanoyl CoA + AMP + Diphosphate in the cytosol. R 3 Hydroxyacid Acyl CoA Synthetase  Phenyl C60, no gene assigned.
- 3 Oxophenylheptanoyl CoA + H+ + NADPH ⇌ 3 Hydroxyphenylheptanoyl CoA + NADP+ in the cytosol. R  Hydroxyacyl CoANADP oxidoreductase, no gene assigned.
- 3 Hydroxyphenylheptanoyl CoA ⇌ H2O + Phenyl hepta 2 enoyl CoA in the cytosol. 3 hydroxyacyl Coa dehydratase   3R  3 hydroxyphenylheptanoyl CoA, no gene assigned.
- 3 Hydroxyphenylheptanoyl CoA + H2O → 3 Hydroxy 7 phenylheptanoic acid + CoA + H+ in the cytosol. R hydroxy phenyl acyl CoA thioesterase  Phenyl C70, encoded by k141_80_6.
- 3 Hydroxy 7 phenylheptanoic acid + ATP + CoA → 3 Hydroxyphenylheptanoyl CoA + AMP + Diphosphate in the cytosol. R 3 Hydroxyacid Acyl CoA Synthetase  Phenyl C70, no gene assigned.
- 3 Oxophenyloctanoyl CoA + H+ + NADPH ⇌ 3 Hydroxyphenyloctanoyl CoA + NADP+ in the cytosol. R  Hydroxyacyl CoANADP oxidoreductase, no gene assigned.
- 3 Hydroxyphenyloctanoyl CoA ⇌ H2O + Phenyl octa 2 enoyl CoA in the cytosol. 3 hydroxyacyl Coa dehydratase   3R  3 hydroxyphenyloctanoyl CoA, no gene assigned.
- 3 Hydroxyphenyloctanoyl CoA + H2O → 3 Hydroxy 8 phenyloctanoic acid + CoA + H+ in the cytosol. R hydroxy phenyl acyl CoA thioesterase  Phenyl C80, encoded by k141_80_6.
- 3 Hydroxy 8 phenyloctanoic acid + ATP + CoA → 3 Hydroxyphenyloctanoyl CoA + AMP + Diphosphate in the cytosol. R 3 Hydroxyacid Acyl CoA Synthetase  Phenyl C80, no gene assigned.
- 3 Oxophenylnonanoyl CoA + H+ + NADPH ⇌ 3 Hydroxyphenylnonanoyl CoA + NADP+ in the cytosol. R  Hydroxyacyl CoANADP oxidoreductase, no gene assigned.
- 3 Hydroxyphenylnonanoyl CoA ⇌ H2O + Phenyl nona 2 enoyl CoA in the cytosol. 3 hydroxyacyl Coa dehydratase   3R  3 hydroxyphenylnonanoyl CoA, no gene assigned.
- 3 Hydroxyphenylnonanoyl CoA + H2O → 3 Hydroxy 9 phenylnonanoic acid + CoA + H+ in the cytosol. R hydroxy phenyl acyl CoA thioesterase  Phenyl C90, encoded by k141_80_6.
- 3 Hydroxy 9 phenylnonanoic acid + ATP + CoA → 3 Hydroxyphenylnonanoyl CoA + AMP + Diphosphate in the cytosol. R 3 Hydroxyacid Acyl CoA Synthetase  Phenyl C90, no gene assigned.
- 3 Oxo 6 acetylthiohexanoyl CoA + H+ + NADPH ⇌ 3 Hydroxy 6 acetylthiohexanoyl CoA + NADP+ in the cytosol. R  Hydroxyacyl CoANADP oxidoreductase, no gene assigned.
- 3 Hydroxy 6 acetylthiohexanoyl CoA ⇌ 6 acetylthiohex 2 enoyl CoA + H2O in the cytosol. 3 hydroxyacyl Coa dehydratase   3R  3 hydroxy 6 acetylthiohexanoyl CoA, no gene assigned.
- 3 Hydroxy 6 acetylthiohexanoyl CoA + H2O → 3 Hydroxy 6acetylthiohexanoic acid + CoA + H+ in the cytosol. R hydroxy acetylthio acyl CoA thioesterase  Acetylthio C60, encoded by k141_80_6.
- 3 Hydroxy 6acetylthiohexanoic acid + ATP + CoA → 3 Hydroxy 6 acetylthiohexanoyl CoA + AMP + Diphosphate in the cytosol. R 3 Hydroxyacid Acyl CoA Synthetase  Acetylthio C60, no gene assigned.
- 3 hydroxydecanoic acid + ATP + CoA → (R)-Hydroxydecanoyl-CoA + AMP + Diphosphate in the cytosol. R 3 Hydroxyacid Acyl CoA Synthetase  C100, no gene assigned.
- (R)-Hydroxydecanoyl-CoA + H2O → 3 hydroxydecanoic acid + CoA + H+ in the cytosol. R hydroxy acyl CoA thioesterase  C100, encoded by k141_80_6.
- 3 Hydroxydodecanoic acid + ATP + CoA → (R)-3-Hydroxydodecanoyl-CoA + AMP + Diphosphate in the cytosol. R 3 Hydroxyacid Acyl CoA Synthetase  C120, no gene assigned.
- (R)-3-Hydroxydodecanoyl-CoA + H2O → 3 Hydroxydodecanoic acid + CoA + H+ in the cytosol. R hydroxy acyl CoA thioesterase  C120, encoded by k141_80_6.
- 3 Hydroxydodecanoic 5 en acid + ATP + CoA → (R)-Hydroxydodecanoyl-5-en-CoA + AMP + Diphosphate in the cytosol. R 3 Hydroxyacid Acyl CoA Synthetase  C121, no gene assigned.
- (R)-Hydroxydodecanoyl-5-en-CoA + H2O → 3 Hydroxydodecanoic 5 en acid + CoA + H+ in the cytosol. R hydroxy acyl CoA thioesterase  C121, encoded by k141_80_6.
- 3 Hydroxydodecanoic 6 en acid + ATP + CoA → 3 hydroxy 6Z dodedecenyl CoA + AMP + Diphosphate in the cytosol. R 3 Hydroxyacid Acyl CoA Synthetase  C121d6, no gene assigned.
- 3 hydroxy 6Z dodedecenyl CoA + H2O → 3 Hydroxydodecanoic 6 en acid + CoA + H+ in the cytosol. R hydroxy acyl CoA thioesterase  C121d6, encoded by k141_80_6.
- 3 Hydroxytetradecanoic acid + ATP + CoA → (R)-3-hydroxytetradecanoyl-coa + AMP + Diphosphate in the cytosol. R 3 Hydroxyacid Acyl CoA Synthetase  C140, no gene assigned.
- (R)-3-hydroxytetradecanoyl-coa + H2O → 3 Hydroxytetradecanoic acid + CoA + H+ in the cytosol. R hydroxy acyl CoA thioesterase  C140, encoded by k141_80_6.
- 3 hydroxy cis myristol 7 en + ATP + CoA → (R)-3-hydroxy-cis-myristol-7-eoyl-CoA + AMP + Diphosphate in the cytosol. R 3 Hydroxyacid Acyl CoA Synthetase  C141, no gene assigned.
- (R)-3-hydroxy-cis-myristol-7-eoyl-CoA + H2O → 3 hydroxy cis myristol 7 en + CoA + H+ in the cytosol. R hydroxy acyl CoA thioesterase  C141, encoded by k141_80_6.
- 3 hydroxy 5Z 8Z tetradecedienic acid + ATP + CoA → 3 hydroxy 5Z 8Z tetradecedienyl CoA + AMP + Diphosphate in the cytosol. R 3 Hydroxyacid Acyl CoA Synthetase  C142, no gene assigned.
- 3 hydroxy 5Z 8Z tetradecedienyl CoA ⇌ H2O + Trans cis cis tetradec 2 5 8 trienoyl CoA in the cytosol. 3 hydroxyacyl Coa dehydratase   3R  3 hydroxy 5Z 8Z  tetradecedienyl CoA, no gene assigned.
- 3 hydroxy 5Z 8Z tetradecedienyl CoA + H2O → 3 hydroxy 5Z 8Z tetradecedienic acid + CoA + H+ in the cytosol. R hydroxy acyl CoA thioesterase  C142, encoded by k141_80_6.
- 3 Hydroxyhexadecanoic acid + ATP + CoA → 3 Hydroxyhexadecanoyl CoA + AMP + Diphosphate in the cytosol. R 3 Hydroxyacid Acyl CoA Synthetase  C160, no gene assigned.
- 3 Hydroxyhexadecanoyl CoA + H2O → 3 Hydroxyhexadecanoic acid + CoA + H+ in the cytosol. R hydroxy acyl CoA thioesterase  C160, encoded by k141_80_6.
- 3 Hydroxypentanoic acid + ATP + CoA → 3 Hydroxpypentoyl CoA + AMP + Diphosphate in the cytosol. R 3 Hydroxyacid Acyl CoA Synthetase  C50, no gene assigned.
- 3 Hydroxpypentoyl CoA + H2O → 3 Hydroxypentanoic acid + CoA + H+ in the cytosol. R hydroxy acyl CoA thioesterase  C50, encoded by k141_80_6.
- 3 hydroxyhexanoic acid + ATP + CoA → (R)-Hydroxyhexanoyl-CoA + AMP + Diphosphate in the cytosol. R 3 Hydroxyacid Acyl CoA Synthetase  C60, no gene assigned.
- (R)-Hydroxyhexanoyl-CoA + H2O → 3 hydroxyhexanoic acid + CoA + H+ in the cytosol. R hydroxy acyl CoA thioesterase  C60, encoded by k141_80_6.
- 3 hydroxyoctanoic acid + ATP + CoA → (R)-Hydroxyoctanoyl-CoA + AMP + Diphosphate in the cytosol. R 3 Hydroxyacid Acyl CoA Synthetase  C80, no gene assigned.
- (R)-Hydroxyoctanoyl-CoA + H2O → 3 hydroxyoctanoic acid + CoA + H+ in the cytosol. R hydroxy acyl CoA thioesterase  C80, encoded by k141_80_6.
- 3 Hydroxy 4 acetylthiobutanoic acid + ATP + CoA → 3 Hydroxy 4 acetylthiobutanyl CoA + AMP + Diphosphate in the cytosol. R 3 Hydroxyacid Acyl CoA Synthetase  Acetylthio C40, no gene assigned.
- 3 Hydroxy 4 acetylthiobutanyl CoA + H2O → 3 Hydroxy 4 acetylthiobutanoic acid + CoA + H+ in the cytosol. R hydroxy acetylthio acyl CoA thioesterase  Acetylthio C40, encoded by k141_80_6.